One subsystem of Gut microbiome atlas model msp_1308, a genome-scale metabolic model of Turicibacter sanguinis 2 (metagenomic species pangenome msp_1308): 12 reactions.
The model file names no subsystems; reactions are grouped by the subsystem or pathway that their identifiers have in BiGG, VMH, KEGG or MetaCyc, so a group may be only a fragment of its pathway.

- NADH + H+ + D-Glyceraldehyde => NAD + Glycerol in the cytosol. Glycerol:NAD+ oxidoreductase (EC 1.1.1.1, 1.1.1.2, 1.1.1.21, 1.1.1.72), no gene assigned.
- ATP + Glycerol => ADP + Glycerol-3-phosphate in the cytosol. ATP:glycerol 3-phosphotransferase (EC 2.7.1.30), no gene assigned.
- Glycerol-3-phosphate + Acyl-CoA => CoA + 1-Acyl-sn-glycerol 3-phosphate in the cytosol. acyl-CoA:sn-glycerol-3-phosphate 1-O-acyltransferase (EC 2.3.1.15), no gene assigned.
- 1-Acyl-sn-glycerol 3-phosphate + Acyl-CoA => CoA + 1,2-diacyl-sn-glycerol 3-phosphate in the cytosol. 1-acylglycerol-3-phosphate O-acyltransferase (EC 2.3.1.51), no gene assigned.
- NADPH + H+ + D-Glyceraldehyde => NADP + Glycerol in the cytosol. Glycerol:NADP+ oxidoreductase (EC 1.1.1.1, 1.1.1.2, 1.1.1.21, 1.1.1.72), no gene assigned.
- H2O + Glyceride => Carboxylic acid + H+ + Glycerol in the cytosol. Glycerol-ester acylhydrolase (EC 3.1.1.23, 3.1.1.79), no gene assigned.
- H2O + NAD + D-Glyceraldehyde => NADH + 2 H+ + Glycerate in the cytosol. D-Glyceraldehyde:NAD+ oxidoreductase (EC 1.2.1.3), no gene assigned.
- H2O + DGDG => Galactose + MGDG in the cytosol. Digalactosyl-diacylglycerol galactohydrolase (EC 3.2.1.22), no gene assigned.
- ATP + 1,2-Diacyl-sn-glycerol => ADP + 1,2-diacyl-sn-glycerol 3-phosphate in the cytosol. ATP:1,2-diacylglycerol 3-phosphotransferase (EC 2.7.1.107), no gene assigned.
- UDP-glucose + 1,2-Diacyl-sn-glycerol <=> UDP + Glcbeta1->3acyl2Gro in the cytosol. UDPglucose:1,2-diacylglycerol 3-D-glucosyltransferase (EC 2.4.1.157), no gene assigned.
- UDP-glucose + Glcbeta1->3acyl2Gro <=> UDP + Diglucosyl-diacylglycerol in the cytosol. Diglucosyl diacylglycerol synthase (EC 2.4.1.-), no gene assigned.
- Phosphatidylglycerol + Diglucosyl-diacylglycerol <=> 1,2-Diacyl-sn-glycerol + Glycerophosphoglycoglycerolipid in the cytosol. Phosphatidylglycerol:membrane-derived-oligosaccharide-D-glucose (EC 2.7.8.20), no gene assigned.

Subsystem: Glycerolipid metabolism